Pathway: Flagellar assembly - Escherichia coli APEC O1 (APEC)
KEGG pathway ecv02040
Organism: Escherichia coli APEC O1 (APEC) (Prokaryotes > Bacteria > Enterobacteria > Escherichia)
Derived from the reference map by orthology, which does not show that the pathway is active here.
Class: Cellular Processes > Cell motility

Genes
  fliE (APECO1_976): Flagellar hook-basal body complex protein fliE [K02408]
  fliF (APECO1_977): Flagellar M-ring protein [K02409]
  fliG (APECO1_978): flagellar motor switch protein G [K02410]
  fliH (APECO1_979): flagellar assembly protein [K02411]
  fliI (APECO1_980): flagellum-specific ATP synthase [K02412; EC 7.4.2.8]
  fliJ (APECO1_981): flagellar FliJ protein [K02413]
  fliK (APECO1_982): flagellar hook-length control protein [K02414]
  fliL (APECO1_983): flagellar protein FliL [K02415]
  fliM (APECO1_984): Flagellar motor switch protein [K02416]
  fliN (APECO1_985): Flagellar motor switch protein [K02417]
  fliO (APECO1_986): flagellar assembly protein FliO [K02418]
  fliP (APECO1_987): flagellar assembly protein FliP [K02419]
  fliQ (APECO1_988): flagellar biosynthetic protein FliQ [K02420]
  fliR (APECO1_989): flagellar biosynthetic protein FliR [K02421]
  flhE (APECO1_927): flagellar protein FlhE precursor [K03516]
  fhiA (APECO1_1740): FhiA protein [K02400]
  flhA (APECO1_928): flagellar biosynthesis protein FlhA [K02400]
  flhB (APECO1_929): flagellar biosynthesis protein [K02401]
  flgA (APECO1_154): FlgA [K02386]
  flgB (APECO1_155): cell-proximal portion of basal-body rod FlgB [K02387]
  flgC (APECO1_156): flagellar component of cell-proximal portion of basal-body rod [K02388]
  flgD (APECO1_157): flagellar hook formation protein FlgD [K02389]
  flgE (APECO1_158): flagellar biosynthesis, hook protein FlgE [K02390]
  flgF (APECO1_159): flagellar basal-body rod protein FlgF [K02391]
  flgG (APECO1_160): flagellar basal-body rod protein FlgG [K02392]
  flgH (APECO1_161): flagellar basal body L-ring protein precursor [K02393]
  flgI (APECO1_162): flagella basal body P-ring-like protein FlgI [K02394]
  flgJ (APECO1_163): peptidoglycan hydrolase FlgJ [K02395]
  flgK (APECO1_164): hook-filament junction protein FlgK [K02396]
  flgL (APECO1_165): flagellar hook-associated protein FlgL [K02397]
  fliC (APECO1_964): flagellin [K02406]
  fliD (APECO1_965): flagellar capping protein [K02407]
  fliS (APECO1_966): flagellar protein FliS [K02422]
  fliT (APECO1_967): flagellar protein FliT [K02423]
  motA (APECO1_938): flagellar motor protein MotA [K02556]
  mbhA (APECO1_1739): putative motility protein MbhA [K02557]
  motB (APECO1_937): chemotaxis MotB protein [K02557]
  flgM (APECO1_153): FlgM [K02398]
  flgN (APECO1_152): flagella synthesis protein FlgN [K02399]
  fliY (APECO1_961): cystine-binding periplasmic protein precursor [K02424]
  fliZ (APECO1_962): conserved hypothetical protein FliZ [K02425]
  rpoD (APECO1_3348): RNA polymerase, sigma(70) factor; regulation of proteins induced at high temperatures [K03086]
  flhD (APECO1_940): transcriptional activator FlhD [K02403]
  flhC (APECO1_939): flagellar transcriptional activator FlhC [K02402]
  rpoN (APECO1_3233): DNA-directed RNA polymerase subunit N [K03092]
  fliA (APECO1_963): flagellar biosynthesis sigma factor FliA [K02405]
